One subsystem of KBase model GCF_000023605.1, a genome-scale metabolic model of Pectobacterium carotovorum subsp. carotovorum PC1: 22 reactions and 15 genes.
The model file names no subsystems; reactions are grouped by the subsystem or pathway that their identifiers have in BiGG, VMH, KEGG or MetaCyc, so a group may be only a fragment of its pathway.

reaction | equation | compartment | EC | gene rule | PMID
Uroporphyrinogen I carboxy-lyase | 4 H+ + UroporphyrinogenI ⇌ 4 CO2 + CoproporphyrinogenI | cytosol | 4.1.1.37 | PC1_RS01105 | -
ATP:cob(I)yrinic acid-a,c-diamide Cobeta-adenosyltransferase | ATP + H+ + Cob(I)yrinate diamide ⇌ Triphosphate + Adenosyl cobyrinate diamide | cytosol | 2.5.1.17 | PC1_RS10005 | -
ATP:cobinamide Cobeta-adenosyltransferase | ATP + H+ + Cobinamide ⇌ Triphosphate + Adenosyl cobinamide | cytosol | 2.5.1.17 | PC1_RS10005 | -
rxn04413 | GTP + Adenosyl cobinamide → GDP + H+ + Adenosyl cobinamide phosphate | cytosol | 2.7.1.156 | - | -
Adenosyl cobinamide phosphate guanyltransferase | GTP + Adenosyl cobinamide phosphate → PPi + H+ + Adenosylcobinamide-GDP | cytosol | 2.7.7.62 | - | -
Adenosylcobalamin 5'-phosphate synthase | alpha-Ribazole + Adenosylcobinamide-GDP → H+ + GMP + Calomide | cytosol | 2.7.8.26 | - | -
5-aminolevulinate hydro-lyase (adding 5-aminolevulinate and cyclizing; porphobilinogen-forming) | 2 5-Aminolevulinate → 2 H2O + H+ + Porphobilinogen | cytosol | 4.2.1.24 | PC1_RS20235 | -
porphobilinogen:(4-[2-carboxyethyl]-3-[carboxymethyl]pyrrol-2-yl)methyltransferase (hydrolysing) | H2O + 4 Porphobilinogen → 4 NH3 + Hydroxymethylbilane | cytosol | 2.5.1.61, 4.3.1.8 | PC1_RS19840 | -
Hydroxymethylbilane hydro-lyase(cyclizing) | Hydroxymethylbilane ⇌ H2O + UroporphyrinogenIII | cytosol | 4.2.1.75 | PC1_RS19845 | -
Uroporphyrinogen-III carboxy-lyase | 4 H+ + UroporphyrinogenIII ⇌ 4 CO2 + CoproporphyrinogenIII | cytosol | 4.1.1.37 | PC1_RS01105 | -
coproporphyrinogen-III:S-adenosyl-L-methionine oxidoreductase(decarboxylating) | 2 S-Adenosyl-L-methionine + CoproporphyrinogenIII ⇌ 2 CO2 + 2 L-Methionine + ProtoporphyrinogenIX + 2 5'-Deoxyadenosine | cytosol | 1.3.98.3, 1.3.99.22 | PC1_RS21100 | -
Coproporphyrinogen:oxygen oxidoreductase(decarboxylating) | O2 + 2 H+ + CoproporphyrinogenIII ⇌ 2 H2O + 2 CO2 + ProtoporphyrinogenIX | cytosol | 1.3.3.3 | PC1_RS03800 | -
(S)-4-Amino-5-oxopentanoate 4,5-aminomutase | 5-Aminolevulinate ⇌ L-Glutamate1-semialdehyde | cytosol | 5.4.3.8 | PC1_RS15405 | -
L-glutamate-semialdehyde: NADP+ oxidoreductase(L-glutamyl-tRNA(Glu)-forming) | NADPH + H+ + L-Glutamyl-tRNA-Glu ⇌ NADP + L-Glutamate1-semialdehyde + tRNA-Glu | cytosol | 1.2.1.70 | PC1_RS10510 | -
L-Glutamate:tRNA(Glu) ligase (AMP-forming) | ATP + L-Glutamate + tRNA-Glu → PPi + AMP + H+ + L-Glutamyl-tRNA-Glu | cytosol | 6.1.1.17, 6.1.1.24 | PC1_RS15295 | -
S-Adenosyl-L-methionine:uroporphyrin-III C-methyltransferase | 2 H+ + Siroheme ⇌ Sirohydrochlorin + Fe2+ | cytosol | 4.99.1.4 | PC1_RS16770 and PC1_RS19300 | -
Fe(II):oxygen oxidoreductase | O2 + 4 H+ + 4 Fe2+ ⇌ 2 H2O + 4 fe3 | cytosol | 1.16.3.1 | PC1_RS07915 | -
protoheme ferro-lyase (protoporphyrin-forming) | Protoporphyrin + Fe2+ ⇌ Heme + 2 H+ | cytosol | 4.99.1.1 | PC1_RS05390 | -
protoheme IX farnesyltransferase | H2O + Heme + Farnesyldiphosphate ⇌ PPi + H+ + hemeO | cytosol | 2.5.1.- | PC1_RS05175 | -
Nicotinate-nucleotide:dimethylbenzimidazole phospho-D-ribosyltransferase | Nicotinate ribonucleotide + Dimethylbenzimidazole → H+ + Niacin + alpha-Ribazole 5'-phosphate | cytosol | 2.4.2.21 | - | -
alpha-ribazole 5-phosphate phosphatase | H2O + alpha-Ribazole 5'-phosphate → Phosphate + alpha-Ribazole | cytosol | 3.1.3.73 | - | -
S-Adenosyl-L-methionine:uroporphyrin-III C-methyltransferase | NAD + Precorrin 2 → NADH + 2 H+ + Sirohydrochlorin | cytosol | 1.3.1.76 | - | -

Subsystem: Porphyrin and chlorophyll metabolism